One subsystem of NT5045 (franciscozorrilla/melanie_screen_GEMs), a genome-scale metabolic model of an organism or community that the file does not name: 3 reactions and 2 genes.
The model file names no subsystems; reactions are grouped by the subsystem or pathway that their identifiers have in BiGG, VMH, KEGG or MetaCyc, so a group may be only a fragment of its pathway.

1. Inositol 2-dehydrogenase, EC 1.1.1.18
   Myo-Inositol + NAD+ -> H+ + NADH + 2-Inosose  (cytosol)
   Genes: NZ_NNSR01000069_1_94

2. 2-ketoglutarate ferredoxin oxidoreductase
   2-Oxoglutarate + CoA + Ferredoxin (oxidized form 4:2) -> CO2 + H+ + Succinyl-CoA + Ferredoxin (reduced form 4:2)  (cytosol)

3. Pyruvate,phosphate dikinase., EC 2.7.9.1
   ATP + Phosphate + Pyruvate -> AMP + H+ + Phosphoenolpyruvate + Diphosphate  (cytosol)
   Genes: NZ_NNSR01000073_1_138

Subsystem: Central Metabolism